Transport in Parabacteroides goldsteinii
Subsystem of 328812.163 (emmamglass/ProbioticsAndWomensHealth), a genome-scale metabolic model of Parabacteroides goldsteinii. It holds 39 reactions.
The model file names no subsystems; reactions are grouped by the subsystem or pathway that their identifiers have in BiGG, VMH, KEGG or MetaCyc, so a group may be only a fragment of its pathway.

reaction | equation | compartment | EC | gene rule | PMID
rxn05177_c: Thiamine Transport Via Abc System | Thiamin [extracellular] + H2O [extracellular] + ATP [cytosol] => ADP [cytosol] + Phosphate [cytosol] + H+ [cytosol] + Thiamin [cytosol] | several | 7.6.2.p | - | -
rxn13746_c: Sulfite Reductase (methylmenaquinone) | Sulfite [extracellular] + 3 methymenaquinol 7 [extracellular] <=> 3 methylmenaquinone 7 [cytosol] + 3 H2O [cytosol] + H2S [cytosol] | several | - | - | -
rxn13752_c: Tetrathionate Reductase | Tetrathionate [extracellular] + methymenaquinol 7 [extracellular] <=> 2 H2S2O3 [cytosol] + methylmenaquinone 7 [cytosol] | several | - | - | -
rxn08069_c: adenosine transport via diffusion (extracellular to periplasm) | Adenosine [extracellular] <=> Adenosine [cytosol] | several | - | - | -
rxn09166_c: Pantothenate transport via diffusion (extracellular to periplasm) | PAN [extracellular] <=> PAN [cytosol] | several | - | - | -
rxn08924_c: Mg2+-Importing Atpase | Mg [extracellular] + H2O [extracellular] + ATP [cytosol] => ADP [cytosol] + Phosphate [cytosol] + H+ [cytosol] + Mg [cytosol] | several | 3.6.3.2, 7.2.2.m | - | -
rxn05166_c: Rxnbwi-115367.Ce | Co2+ [extracellular] + H2O [extracellular] + ATP [cytosol] <=> ADP [cytosol] + Phosphate [cytosol] + H+ [cytosol] + Co2+ [cytosol] | several | - | - | -
rxn10604_c: sulfate transport exchange via proton symport | H+ [extracellular] + Sulfite [extracellular] <=> H+ [cytosol] + Sulfite [cytosol] | several | - | - | -
rxn05149_c: Abc-Type Manganese Permease Complex | Mn2+ [extracellular] + H2O [extracellular] + ATP [cytosol] <=> Mn2+ [cytosol] + ADP [cytosol] + Phosphate [cytosol] + H+ [cytosol] | several | 3.6.3.35, 3.A.1.15.-, 7.2.2.c | - | -
rxn29122_c: TRANS-RXN0-240.cp | BIOT [extracellular] <=> BIOT [cytosol] | several | - | - | -
rxn12537_c: D-Fructose 6-phosphate transport via proton symport | D-fructose-6-phosphate [extracellular] + H+ [extracellular] <=> H+ [cytosol] + D-fructose-6-phosphate [cytosol] | several | - | - | -
rxn05554_c: Fructose-6-phosphate transport via phosphate antiport | D-fructose-6-phosphate [extracellular] + 2 Phosphate [extracellular] <=> 2 Phosphate [cytosol] + D-fructose-6-phosphate [cytosol] | several | - | - | -
rxn05168_c: Nonpolar-Amino-Acid-Transporting Atpase | L-Valine [extracellular] + H2O [extracellular] + ATP [cytosol] => ADP [cytosol] + Phosphate [cytosol] + H+ [cytosol] + L-Valine [cytosol] | several | 3.6.3.22 | - | -
rxn40745_c: Cotransport of L-phenylalanine and H+ | 2 L-Phenylalanine [extracellular] + 2 H+ [extracellular] <=> 2 L-Phenylalanine [cytosol] + 2 H+ [cytosol] | several | - | - | -
rxn34088_c: JM_Cre_733 | Oxaloacetate [extracellular] + H+ [extracellular] + Citrate [extracellular] <=> Oxaloacetate [cytosol] + H+ [cytosol] + Citrate [cytosol] | several | - | - | -
rxn05224_c: Riboflavin permease | Riboflavin [extracellular] <=> Riboflavin [cytosol] | several | - | - | -
rxn09339_c: L-tyrosine transport via diffusion (extracellular to periplasm) | L-Tyrosine [extracellular] <=> L-Tyrosine [cytosol] | several | - | - | -
rxn18585_c: Nonpolar-Amino-Acid-Transporting Atpase | H2O [extracellular] + ATP [cytosol] + L-Tryptophan [extracellular] => ADP [cytosol] + Phosphate [cytosol] + L-Tryptophan [cytosol] + H+ [cytosol] | several | 3.6.3.22 | - | -
rxn30509_c: Oxaloacetate Decarboxylase (na pump) | Oxaloacetate [extracellular] + H+ [extracellular] + 2 Na+ [extracellular] <=> 2 Na+ [cytosol] + CO2 [cytosol] + Pyruvate [cytosol] | several | - | - | -
rxn13097_c: Vitamin B6 Transport (Plasma Membrane) | Pyridoxol [extracellular] <=> Pyridoxol [cytosol] | several | - | - | -
rxn10175_c: Fructose transport via PEP:Pyr PTS (f6p generating) | Phosphoenolpyruvate [cytosol] + D-Fructose [extracellular] => Pyruvate [cytosol] + D-fructose-6-phosphate [cytosol] | several | - | - | -
rxn05169_c: Atp Phosphohydrolase (Polar-Amino-Acid-Importing) | L-Threonine [extracellular] + H2O [extracellular] + ATP [cytosol] => ADP [cytosol] + Phosphate [cytosol] + H+ [cytosol] + L-Threonine [cytosol] | several | 3.6.3.21 | - | -
rxn08233_c: Chloride/Proton Antiport | 2 Cl- [extracellular] + H+ [extracellular] <=> H+ [cytosol] + 2 Cl- [cytosol] | several | - | - | -
rxn05513_c: calcium efflux  via ABC system | H2O [extracellular] + ATP [cytosol] + Ca2+ [extracellular] <=> ADP [cytosol] + Phosphate [cytosol] + Ca2+ [cytosol] + H+ [cytosol] | several | 3.6.3.-, 3.6.3.8, 7.2.2.h | - | -
rxn46214_c: Cotransport of L-leucine and H+ | 2 H+ [extracellular] + 2 L-Leucine [extracellular] <=> 2 H+ [cytosol] + 2 L-Leucine [cytosol] | several | - | - | -
rxn47471_c: Cotransport of L-methionine and H+ | 2 L-Methionine [extracellular] + 2 H+ [extracellular] <=> 2 L-Methionine [cytosol] + 2 H+ [cytosol] | several | - | - | -
rxn29082_c: TRANS-RXN-227.cm | Citrulline [extracellular] <=> Citrulline [cytosol] | several | - | - | -
rxn31584_c: Light_rxn_1 | 2 NADPH [cytosol] + O2 [cytosol] + 14 H+ [cytosol] => 2 H2O [extracellular] + 2 NADP [cytosol] + 12 H+ [extracellular] | several | - | - | -
rxn32502_c: - | L-Glutamate [extracellular] + L-Proline [extracellular] <=> L-Glutamate [cytosol] + L-Proline [cytosol] | several | - | - | -
rxn42058_c: Cotransport of L-glycine and H+ | 2 Glycine [extracellular] + 2 H+ [extracellular] <=> 2 Glycine [cytosol] + 2 H+ [cytosol] | several | - | - | -
rxn47859_c: Cotransport of L-alanine and H+ | 2 L-Alanine [extracellular] + 2 H+ [extracellular] <=> 2 L-Alanine [cytosol] + 2 H+ [cytosol] | several | - | - | -
rxn05305_c: L-Lysine Transport Out Via Proton Antiport Reversible | L-Lysine [extracellular] + H+ [extracellular] <=> L-Lysine [cytosol] + H+ [cytosol] | several | - | - | -
rxn05244_c: Trans-Rxnbwi-115637.Ce.Maizeexp.Ile_Ile | H+ [extracellular] + L-Isoleucine [extracellular] <=> H+ [cytosol] + L-Isoleucine [cytosol] | several | - | - | -
rxn42988_c: Cotransport of L-serine and H+ | 2 L-Serine [extracellular] + 2 H+ [extracellular] <=> 2 L-Serine [cytosol] + 2 H+ [cytosol] | several | - | - | -
rxn05508_c: Trans-Rxnbwi-115637.Ce.Maizeexp.Asn_Asn | H+ [extracellular] + L-Asparagine [extracellular] <=> H+ [cytosol] + L-Asparagine [cytosol] | several | - | - | -
rxn47074_c: Cotransport of L-cysteine and H+ | 2 H+ [extracellular] + 2 L-Cysteine [extracellular] <=> 2 H+ [cytosol] + 2 L-Cysteine [cytosol] | several | - | - | -
rxn27379_c: sodium independent glutamine/arginine exchange | L-Arginine [extracellular] + L-Glutamine [extracellular] <=> L-Arginine [cytosol] + L-Glutamine [cytosol] | several | - | - | -
rxn44825_c: Cotransport of L-histidine and H+ | 2 H+ [extracellular] + 2 L-Histidine [extracellular] <=> 2 H+ [cytosol] + 2 L-Histidine [cytosol] | several | - | - | -
rxn10155_c: L-asparate transport via proton symport (3 H) | L-Aspartate [extracellular] + 3 H+ [extracellular] <=> L-Aspartate [cytosol] + 3 H+ [cytosol] | several | - | - | -